Purine metabolism in Streptococcus mitis B6
Subsystem of KBase model GCF_000027165.1, a genome-scale metabolic model of Streptococcus mitis B6. It holds 43 reactions and 32 genes.
The model file names no subsystems; reactions are grouped by the subsystem or pathway that their identifiers have in BiGG, VMH, KEGG or MetaCyc, so a group may be only a fragment of its pathway.

1. inosine:phosphate alpha-D-ribosyltransferase (rxn01358_c0), EC 2.4.2.1, 2.4.2.15
   Phosphate + Inosine ⇌ HYXN + Ribose 1-phosphate  (cytosol)
   Genes: smi_0876 and smi_0879

2. IMP:diphosphate phospho-D-ribosyltransferase (rxn00836_c0), EC 2.4.2.8
   PRPP + HYXN → PPi + H+ + IMP  (cytosol)
   Genes: smi_0011

3. IMP:L-aspartate ligase (GDP-forming) (rxn00838_c0), EC 6.3.4.4
   GTP + L-Aspartate + IMP → Phosphate + GDP + 2 H+ + Adenylosuccinate  (cytosol)
   Genes: smi_0022

4. N6-(1,2-dicarboxyethyl)AMP AMP-lyase (fumarate-forming) (rxn00800_c0), EC 4.3.2.2
   Adenylosuccinate ⇌ AMP + Fumarate  (cytosol)
   Genes: smi_0076 and smi_0036

5. 1-(5'-Phosphoribosyl)-5-amino-4-(N-succinocarboxamide)-imidazole AMP-lyase (rxn03136_c0), EC 4.3.2.2
   SAICAR ⇌ H+ + Fumarate + AICAR  (cytosol)
   Genes: smi_0076 and smi_0036

6. 10-Formyltetrahydrofolate:5'-phosphoribosyl-5-amino-4-imidazolecarboxamide formyltransferase (rxn03137_c0), EC 2.1.2.3
   10-Formyltetrahydrofolate + AICAR ⇌ Tetrahydrofolate + FAICAR  (cytosol)
   Genes: smi_0072

7. 10-Formyltetrahydrofolate:5'-phosphoribosylglycinamide formyltransferase (rxn03004_c0), EC 2.1.2.2
   10-Formyltetrahydrofolate + GAR ⇌ H+ + Tetrahydrofolate + N-Formyl-GAR  (cytosol)
   Genes: smi_0070

8. 5'-Phosphoribosylformylglycinamide:L-glutamine amido-ligase (ADP-forming) (rxn03084_c0), EC 6.3.5.3
   H2O + ATP + L-Glutamine + N-Formyl-GAR → ADP + Phosphate + L-Glutamate + H+ + 5'-Phosphoribosylformylglycinamidine  (cytosol)
   Genes: smi_0067

9. 2-(Formamido)-N1-(5-phosphoribosyl)acetamidine cyclo-ligase (ADP-forming) (rxn02937_c0), EC 6.3.3.1
   ATP + 5'-Phosphoribosylformylglycinamidine ⇌ ADP + Phosphate + H+ + AIR  (cytosol)
   Genes: smi_0069

10. IMP 1,2-hydrolase (decyclizing) (rxn00832_c0), EC 2.1.2.3, 3.5.4.10
   H2O + IMP ⇌ FAICAR  (cytosol)
   Genes: smi_0072

11. IMP:NAD+ oxidoreductase (rxn00834_c0), EC 1.1.1.205
   H2O + NAD + IMP ⇌ NADH + H+ + XMP  (cytosol)
   Genes: smi_2075

12. Xanthosine-5'-phosphate:L-glutamine amido-ligase (AMP-forming) (rxn00917_c0), EC 6.3.5.2
   H2O + ATP + L-Glutamine + XMP → PPi + AMP + L-Glutamate + 3 H+ + GMP  (cytosol)

13. inosine-5'-phosphate:NADP+ oxidoreductase (aminating) (rxn00837_c0), EC 1.6.6.8, 1.7.1.7
   NADPH + 2 H+ + GMP → NADP + NH3 + IMP  (cytosol)
   Genes: smi_1212

14. ATP:GMP phosphotransferase (rxn00239_c0), EC 2.7.4.8
   ATP + H+ + GMP ⇌ ADP + GDP  (cytosol)
   Genes: smi_1628

15. Deoxyinosine:orthophosphate ribosyltransferase (rxn01985_c0), EC 2.4.2.1, 2.4.2.4
   Phosphate + Deoxyinosine ⇌ HYXN + deoxyribose-1-phosphate  (cytosol)
   Genes: smi_0876 and smi_0879

16. Deoxyadenosine:orthophosphate ribosyltransferase (rxn01859_c0), EC 2.4.2.1
   Phosphate + Deoxyadenosine ⇌ Adenine + deoxyribose-1-phosphate  (cytosol)
   Genes: smi_0876 and smi_0879

17. AMP:diphosphate phospho-D-ribosyltransferase (rxn00139_c0), EC 2.4.2.7, 2.4.2.8
   PRPP + Adenine → PPi + AMP + H+  (cytosol)
   Genes: smi_1567

18. Adenosine:phosphate alpha-D-ribosyltransferase (rxn01138_c0), EC 2.4.2.1
   Phosphate + Adenosine ⇌ Adenine + Ribose 1-phosphate  (cytosol)
   Genes: smi_0876 and smi_0879

19. guanosine:phosphate alpha-D-ribosyltransferase (rxn01548_c0), EC 2.4.2.1, 2.4.2.15
   Phosphate + Guanosine ⇌ Guanine + Ribose 1-phosphate  (cytosol)
   Genes: smi_0876 and smi_0879

20. GMP:diphosphate 5-phospho-alpha-D-ribosyltransferase (rxn00915_c0), EC 2.4.2.22, 2.4.2.7, 2.4.2.8
   PRPP + Guanine → PPi + H+ + GMP  (cytosol)
   Genes: smi_0011

21. Deoxyguanosine:orthophosphate ribosyltransferase (rxn01446_c0), EC 2.4.2.1, 2.4.2.4
   Phosphate + Deoxyguanosine ⇌ Guanine + deoxyribose-1-phosphate  (cytosol)
   Genes: smi_0876 and smi_0879

22. Xanthosine:orthophosphate ribosyltransferase (rxn01649_c0), EC 2.4.2.-, 2.4.2.1
   Phosphate + Xanthosine ⇌ XAN + Ribose 1-phosphate  (cytosol)
   Genes: smi_0876 and smi_0879

23. XMP:pyrophosphate phosphoribosyltransferase (rxn01544_c0), EC 2.4.2.22, 2.4.2.8
   PRPP + XAN → PPi + H+ + XMP  (cytosol)
   Genes: smi_0011 or smi_0528

24. guanosine-3',5'-bis(diphosphate) 3'-diphosphohydrolase (rxn00242_c0), EC 3.1.7.2
   H2O + Guanosine 3',5'-bis(diphosphate) → PPi + GDP  (cytosol)
   Genes: smi_0179 and smi_1097

25. ATP:AMP phosphotransferase (rxn00097_c0), EC 2.7.4.3
   ATP + AMP + H+ ⇌ 2 ADP  (cytosol)
   Genes: smi_1884

26. 1-(5-Phospho-D-ribosyl)-5-amino-4-imidazolecarboxylate carboxy-lyase (rxn02938_c0), EC 4.1.1.21
   H+ + 5'-Phosphoribosyl-4-carboxy-5-aminoimidazole → CO2 + AIR  (cytosol)
   Genes: (smi_0074 and smi_0075) or smi_0075 or smi_0074

27. 2'-Deoxyguanosine 5'-triphosphate:oxydized-thioredoxin 2'-oxidoreductase (rxn05234_c0), EC 1.17.4.2
   GTP + trdrd → H2O + dGTP + trdox  (cytosol)
   Genes: smi_1912

28. ATP:dGDP phosphotransferase (rxn01353_c0), EC 2.7.4.6
   ATP + dGDP ⇌ ADP + dGTP  (cytosol)
   Genes: smi_1845

29. rxn04457 (rxn04457_c0)
   5-Hydroxy-2-oxo-4-ureido-2,5-dihydro-1H-imidazole-5-carboxylate → CO2 + (R)-Allantoin  (cytosol)

30. 5-phosphoribosylamine:diphosphate phospho-alpha-D-ribosyltransferase (glutamate-amidating) (rxn00790_c0), EC 2.4.2.14
   H2O + L-Glutamine + PRPP → PPi + L-Glutamate + H+ + 5-Phosphoribosylamine  (cytosol)
   Genes: smi_0068

31. 5-Phospho-D-ribosylamine:glycine ligase (ADP-forming) (rxn02895_c0), EC 6.3.4.13
   ATP + Glycine + 5-Phosphoribosylamine → ADP + Phosphate + H+ + GAR  (cytosol)
   Genes: smi_0073

32. ATP:GDP phosphotransferase (rxn00237_c0), EC 2.7.4.6
   ATP + GDP ⇌ ADP + GTP  (cytosol)
   Genes: smi_1845

33. ATP:(d)GMP phosphotransferase (rxn01509_c0), EC 2.7.4.12, 2.7.4.8
   ATP + H+ + dGMP ⇌ ADP + dGDP  (cytosol)
   Genes: smi_1628

34. 1-(5-Phosphoribosyl)-5-amino-4-carboxyimidazole:L-aspartate ligase (ADP-forming) (rxn03147_c0), EC 6.3.2.6
   ATP + L-Aspartate + 5'-Phosphoribosyl-4-carboxy-5-aminoimidazole → ADP + Phosphate + H+ + SAICAR  (cytosol)
   Genes: smi_0066

35. ATP:IDP phosphotransferase (rxn00515_c0), EC 2.7.4.6
   ATP + IDP ⇌ ADP + ITP  (cytosol)
   Genes: smi_1845

36. ADPribose ribophosphohydrolase (rxn00775_c0), EC 3.6.1.-, 3.6.1.13, 3.6.1.21
   H2O + ADPribose → AMP + 2 H+ + ribose-5-phosphate  (cytosol)
   Genes: smi_1290

37. 2'-Deoxyadenosine 5'-diphosphate:oxidized-thioredoxin 2'-oxidoreductase (rxn05231_c0), EC 1.17.4.1
   ADP + trdrd → H2O + dADP + trdox  (cytosol)
   Genes: smi_1043 and smi_1935 and smi_1042

38. ATP:dAMP phosphotransferase (rxn01127_c0), EC 2.7.4.11, 2.7.4.3
   ATP + H+ + dAMP ⇌ ADP + dADP  (cytosol)
   Genes: smi_1884

39. ATP:dADP phosphotransferase (rxn00839_c0), EC 2.7.4.6
   ATP + dADP ⇌ ADP + dATP  (cytosol)
   Genes: smi_1845

40. ATP:GTP 3'-diphosphotransferase (rxn00303_c0), EC 2.7.6.5
   ATP + GTP ⇌ AMP + 2 H+ + Guanosine 5'-triphosphate,3'-diphosphate  (cytosol)
   Genes: smi_0642 or (smi_1097 and smi_1182)

41. ATP diphosphate-lyase (cyclizing; 3',5'-cyclic-AMP-forming) (rxn00065_c0), EC 4.6.1.1
   ATP → PPi + H+ + cAMP  (cytosol)
   Genes: smi_1183 or smi_1183

42. 2'-Deoxyguanosine 5'-diphosphate:oxidized-thioredoxin 2'-oxidoreductase (rxn05233_c0), EC 1.17.4.1
   GDP + trdrd → H2O + dGDP + trdox  (cytosol)
   Genes: smi_1043 and smi_1935 and smi_1042

43. 2'-Deoxyadenosine 5'-triphosphate:oxydized-thioredoxin 2'-oxidoreductase (rxn05232_c0), EC 1.17.4.2
   ATP + trdrd → H2O + dATP + trdox  (cytosol)
   Genes: smi_1912